C_difficile_630 (cumbof/muODE): L-cysteine degradation II
Organism: an organism or community that the file does not name
7 reactions and 8 genes.

1. L-cystathionine cysteine-lyase (deaminating; 2-oxobutanoate-forming), EC 4.4.1.1, 4.4.1.28
   H2O + Cystathionine → NH3 + 2-Oxobutyrate + L-Cysteine  (cytosol)
   Genes: NC_009089_1_1890 or NC_009089_1_2790 or NC_009089_1_2828 or NC_009089_1_3141 or NC_009089_1_3353 or NC_009089_1_3569 or NC_009089_1_3710

2. L-Cysteine hydrogen-sulfide-lyase (deaminating; pyruvate-forming), EC 4.4.1.13
   H2O + L-Cysteine → H+ + Pyruvate + NH3 + H2S  (cytosol)
   Genes: NC_009089_1_1890 or NC_009089_1_2577 or NC_009089_1_2790 or NC_009089_1_2828 or NC_009089_1_3141 or NC_009089_1_3353 or NC_009089_1_3569 or NC_009089_1_3710

3. L-Cystine L-Cysteine-lyase (deaminating), EC 4.4.1.13
   H2O + L-Cystine ⇌ Pyruvate + NH3 + Thiocysteine  (cytosol)
   Genes: NC_009089_1_1890 or NC_009089_1_2577 or NC_009089_1_2790 or NC_009089_1_2828 or NC_009089_1_3141 or NC_009089_1_3353 or NC_009089_1_3569 or NC_009089_1_3710

4. Selenomethionine methanethiol-lyase (deaminating), EC 4.4.1.11
   H2O + Selenomethionine ⇌ NH3 + 2-Oxobutyrate + Methaneselenol  (cytosol)
   Genes: NC_009089_1_1890 or NC_009089_1_2790 or NC_009089_1_2828 or NC_009089_1_3141 or NC_009089_1_3353 or NC_009089_1_3569 or NC_009089_1_3710

5. Selenocystathionine Lysteine-lyase (deaminating), EC 4.4.1.1, 4.4.1.28
   H2O + Selenocystathionine ⇌ NH3 + 2-Oxobutyrate + Selenocysteine  (cytosol)
   Genes: NC_009089_1_1890 or NC_009089_1_2790 or NC_009089_1_2828 or NC_009089_1_3141 or NC_009089_1_3353 or NC_009089_1_3569 or NC_009089_1_3710

6. 2-Aminobut-2-enoate aminohydrolase (spontaneous), EC 4.4.1.11
   H2O + 2-Aminobut-2-enoate → NH3 + 2-Oxobutyrate  (cytosol)
   Genes: NC_009089_1_1890 or NC_009089_1_2790 or NC_009089_1_2828 or NC_009089_1_3141 or NC_009089_1_3353 or NC_009089_1_3569 or NC_009089_1_3710

7. 2-iminopropanoate deaminase, EC 3.5.99.10
   H2O + 2-iminiopropanoate → Pyruvate + NH3  (cytosol)